# Mycolic acid biosynthesis - Sinorhizobium meliloti RMO17
KEGG pathway smer00074
Organism: Sinorhizobium meliloti RMO17 (Prokaryotes > Bacteria > Alphaproteobacteria > Sinorhizobium)
Derived from the reference map by orthology, which does not show that the pathway is active here.
Class: Metabolism > Lipid metabolism

Mycolic acids are alpha-alkyl, beta-hydroxy long-chain fatty acids, which are essential components of the cell walls of mycobacteria and related bacteria such as Nocardia and Rhodococcus. The structures of mycolic acids are composed of a meromycolic chain and an alpha-branch. Functional groups and carbon chain lengths vary depending on the genus, species and strain levels of bacteria. Corynebacteria also synthesize mycolic acids, called corynomycolic acids, which are shorter and less modified than mycobacterial mycolic acids. In mycobacteria, the biosynthetic pathway starts with de novo synthesis and elongation of fatty acids by FAS I and FAS II, respectively. FAS II products undergo further elongation, desaturation and modification to produce meromycolic acids, while carboxylation of very-long-chain acyl-CoA further elongated by FAS I yields carboxyacyl-CoA (alpha-branch). Mycolic beta-ketoester formed by condensation of the activated meromycolic chain and the carboxylated acyl chain, upon reduction, leads to the mature mycolate, TMM (trehalose monomycolate). Mycolyltransferase (Ag85) then catalyzes the transfer of a mycolate from TMM to the cell wall arabinogalactan and to other TMMs to form mAGP and TDM (trehalose dimycolate), respectively.

Reactions
* Malonyl-CoA + Acyl-carrier protein => Malonyl-[acyl-carrier protein]. Malonyl-CoA + Acyl-carrier protein <=> CoA + Malonyl-[acyl-carrier protein] (R01626, EC 2.3.1.39). Catalysed by [acyl-carrier-protein] S-malonyltransferase: DU99_05915.
* Apo-[acyl-carrier protein] => Acyl-carrier protein. CoA + Apo-[acyl-carrier protein] <=> Adenosine 3',5'-bisphosphate + Acyl-carrier protein (R01625, EC 2.7.8.7). Catalysed by holo-[acyl-carrier protein] synthase: DU99_05545.

Other genes on the map
* DU99_05925: acyl carrier protein [K02078]
* DU99_12890: acyl carrier protein [K02078]
* DU99_30045: acyl carrier protein [K02078]
* DU99_30270: acyl carrier protein [K02078]
